Reactions with no subsystem in Homo sapiens (part 35 of 108)
Subsystem of ecHuman-integrated (HanhanXioyoge/ECOMAP), a genome-scale metabolic model of Homo sapiens. It holds 26638 reactions and 2328 genes.

8176. MAR02530_EXP_4, EC 2.3.1.199
   H+ + linolenoyl-CoA + malonyl-CoA => 3-oxoeicosa-cis,cis,cis-11,14,17-trienoyl-CoA + CO2 + CoA  (cytosol)
   Genes: ELOVL3

8177. MAR02530_EXP_5, EC 2.3.1.199
   H+ + linolenoyl-CoA + malonyl-CoA => 3-oxoeicosa-cis,cis,cis-11,14,17-trienoyl-CoA + CO2 + CoA  (cytosol)
   Genes: ELOVL7

8178. MAR02530_EXP_6, EC 2.3.1.199
   H+ + linolenoyl-CoA + malonyl-CoA => 3-oxoeicosa-cis,cis,cis-11,14,17-trienoyl-CoA + CO2 + CoA  (cytosol)
   Genes: ELOVL6

8179. MAR02530_EXP_7, EC 2.3.1.199
   H+ + linolenoyl-CoA + malonyl-CoA => 3-oxoeicosa-cis,cis,cis-11,14,17-trienoyl-CoA + CO2 + CoA  (cytosol)
   Genes: ELOVL2

8180. malonyl-CoA carboxy-lyase (acetyl-CoA-forming), EC 4.1.1.9
   H+ + malonyl-CoA => acetyl-CoA + CO2  (cytosol)
   Genes: MLYCD

8181. Acetyl-CoA:1-alkyl-sn-glycero-3-phosphocholine 2-O-acetyltransferase
   1-alkyl-2-lysoglycerol-3-phosphocholine + acetyl-CoA => 2-acetyl-1-alkyl-sn-glycero-3-phosphocholine + CoA  (cytosol)
   Genes: LPCAT2

8182. 1-Alkyl-2-acetyl-sn-glycero-3-phosphocholine acetohydrolase, EC 3.1.1.47
   2-acetyl-1-alkyl-sn-glycero-3-phosphocholine + H2O => 1-organyl-2-lyso-sn-glycero-3-phosphocholine + acetate + H+  (cytosol)
   Genes: PAFAH2

8183. 1-Alkyl-2-acetyl-sn-glycero-3-phosphocholine acetohydrolase, EC 3.1.1.47
   2-acetyl-1-alkyl-sn-glycero-3-phosphocholine + H2O => 1-organyl-2-lyso-sn-glycero-3-phosphocholine + acetate + H+  (cytosol)
   Genes: ASPG

8184. 1-Alkyl-2-acetyl-sn-glycero-3-phosphocholine acetohydrolase, EC 3.1.1.47
   2-acetyl-1-alkyl-sn-glycero-3-phosphocholine + H2O => 1-organyl-2-lyso-sn-glycero-3-phosphocholine + acetate + H+  (cytosol)
   Genes: PAFAH1B2

8185. 1-Alkyl-2-acetyl-sn-glycero-3-phosphocholine acetohydrolase, EC 3.1.1.47
   2-acetyl-1-alkyl-sn-glycero-3-phosphocholine + H2O => 1-alkyl-2-lysoglycerol-3-phosphocholine + acetate + H+  (cytosol)
   Genes: PAFAH1B1

8186. MAR03824, EC 1.14.14.1
   1-alkyl-2-lysoglycerol-3-phosphocholine + H2O => choline + H+ + 1-Alkyl-Sn-Glycerol 3-Phosphate  (cytosol)

8187. Acetyl-CoA:1-alkyl-sn-glycero-3-phosphocholine 2-O-acetyltransferase
   1-alkyl-2-lysoglycerol-3-phosphocholine + acetyl-CoA => 2-acetyl-1-alkyl-sn-glycero-3-phosphocholine + CoA  (cytosol)
   Genes: LPCAT1

8188. 1-Alkyl-2-acetyl-sn-glycero-3-phosphocholine acetohydrolase, EC 3.1.1.47
   2-acetyl-1-alkyl-sn-glycero-3-phosphocholine + H2O => 1-alkyl-2-lysoglycerol-3-phosphocholine + acetate + H+  (cytosol)
   Genes: PAFAH1B3

8189. Acetyl-CoA:1-alkyl-sn-glycero-3-phosphocholine 2-O-acetyltransferase
   1-alkyl-2-lysoglycerol-3-phosphocholine + acetyl-CoA => 2-acetyl-1-alkyl-sn-glycero-3-phosphocholine + CoA  (cytosol)
   Genes: LPCAT4

8190. 1-Alkyl-2-acetyl-sn-glycero-3-phosphocholine acetohydrolase, EC 3.1.1.47
   2-acetyl-1-alkyl-sn-glycero-3-phosphocholine + H2O => 1-alkyl-2-lysoglycerol-3-phosphocholine + acetate + H+  (cytosol)
   Genes: PAFAH2

8191. 1-Alkyl-2-acetyl-sn-glycero-3-phosphocholine acetohydrolase, EC 3.1.1.47
   2-acetyl-1-alkyl-sn-glycero-3-phosphocholine + H2O => 1-alkyl-2-lysoglycerol-3-phosphocholine + acetate + H+  (cytosol)
   Genes: ASPG

8192. 1-Alkyl-2-acetyl-sn-glycero-3-phosphocholine acetohydrolase, EC 3.1.1.47
   2-acetyl-1-alkyl-sn-glycero-3-phosphocholine + H2O => 1-alkyl-2-lysoglycerol-3-phosphocholine + acetate + H+  (cytosol)
   Genes: PAFAH1B2

8193. acetyl-CoA:putrescine N-acetyltransferase, EC 2.3.1.57
   acetyl-CoA + putrescine => CoA + H+ + N-acetylputrescine  (cytosol)
   Genes: SAT1

8194. N-Acetylputrescine:oxygen oxidoreductase(deaminating)(flavin-containing), EC 1.4.3.4
   H2O + N-acetylputrescine + O2 => H+ + H2O2 + N4-acetylaminobutanal + NH3  (cytosol)
   Genes: AOC1

8195. N4-Acetylaminobutanal:NAD+ oxidoreductase, EC 1.2.1.3
   H2O + N4-acetylaminobutanal + NAD+ => 4-acetamidobutanoate + 2 H+ + NADH  (cytosol)
   Genes: ALDH3A2

8196. N4-Acetylaminobutanal:NAD+ oxidoreductase, EC 1.2.1.3
   H2O + N4-acetylaminobutanal + NAD+ => 4-acetamidobutanoate + 2 H+ + NADH  (cytosol)
   Genes: ALDH2

8197. N4-Acetylaminobutanal:NAD+ oxidoreductase, EC 1.2.1.3
   H2O + N4-acetylaminobutanal + NAD+ => 4-acetamidobutanoate + 2 H+ + NADH  (cytosol)
   Genes: ALDH1B1

8198. N4-Acetylaminobutanal:NAD+ oxidoreductase, EC 1.2.1.3
   H2O + N4-acetylaminobutanal + NAD+ => 4-acetamidobutanoate + 2 H+ + NADH  (cytosol)
   Genes: ALDH9A1

8199. N4-Acetylaminobutanal:NAD+ oxidoreductase, EC 1.2.1.3
   H2O + N4-acetylaminobutanal + NAD+ => 4-acetamidobutanoate + 2 H+ + NADH  (cytosol)
   Genes: ALDH7A1

8200. N-Acetylputrescine:oxygen oxidoreductase(deaminating)(flavin-containing), EC 1.4.3.4
   H2O + N-acetylputrescine + O2 => H+ + H2O2 + N4-acetylaminobutanal + NH3  (cytosol)
   Genes: MAOB

8201. N-Acetylputrescine:oxygen oxidoreductase(deaminating)(flavin-containing), EC 1.4.3.4
   H2O + N-acetylputrescine + O2 => H+ + H2O2 + N4-acetylaminobutanal + NH3  (cytosol)
   Genes: AOC3

8202. N-Acetylputrescine:oxygen oxidoreductase(deaminating)(flavin-containing), EC 1.4.3.4
   H2O + N-acetylputrescine + O2 => H+ + H2O2 + N4-acetylaminobutanal + NH3  (cytosol)
   Genes: AOC2

8203. N-Acetylputrescine:oxygen oxidoreductase(deaminating)(flavin-containing), EC 1.4.3.4
   H2O + N-acetylputrescine + O2 => H+ + H2O2 + N4-acetylaminobutanal + NH3  (cytosol)
   Genes: MAOA

8204. acetyl-CoA:putrescine N-acetyltransferase, EC 2.3.1.57
   acetyl-CoA + putrescine => CoA + H+ + N-acetylputrescine  (cytosol)
   Genes: SAT2

8205. Acetyl-CoA:histone acetyltransferase (reversible), EC 2.3.1.48
   acetyl-CoA + histone-L-lysine => CoA + H+ + histone-N6-acetyl-L-lysine  (cytosol)
   Genes: CREBBP and NCOA3

8206. Acetyl-CoA:histone acetyltransferase, EC 2.3.1.48
   CoA + H+ + histone-N6-acetyl-L-lysine => acetyl-CoA + histone-L-lysine  (cytosol)
   Genes: CREBBP and NCOA3

8207. Acetyl-CoA:histone acetyltransferase (reversible), EC 2.3.1.48
   acetyl-CoA + histone-L-lysine => CoA + H+ + histone-N6-acetyl-L-lysine  (cytosol)
   Genes: CDY2B

8208. Acetyl-CoA:histone acetyltransferase, EC 2.3.1.48
   CoA + H+ + histone-N6-acetyl-L-lysine => acetyl-CoA + histone-L-lysine  (cytosol)
   Genes: CDY2B

8209. Acetyl-CoA:histone acetyltransferase (reversible), EC 2.3.1.48
   acetyl-CoA + histone-L-lysine => CoA + H+ + histone-N6-acetyl-L-lysine  (cytosol)
   Genes: ELP3

8210. Acetyl-CoA:histone acetyltransferase, EC 2.3.1.48
   CoA + H+ + histone-N6-acetyl-L-lysine => acetyl-CoA + histone-L-lysine  (cytosol)
   Genes: ELP3

8211. Acetyl-CoA:histone acetyltransferase (reversible), EC 2.3.1.48
   acetyl-CoA + histone-L-lysine => CoA + H+ + histone-N6-acetyl-L-lysine  (cytosol)
   Genes: CLOCK

8212. Acetyl-CoA:histone acetyltransferase, EC 2.3.1.48
   CoA + H+ + histone-N6-acetyl-L-lysine => acetyl-CoA + histone-L-lysine  (cytosol)
   Genes: CLOCK

8213. Acetyl-CoA:histone acetyltransferase (reversible), EC 2.3.1.48
   acetyl-CoA + histone-L-lysine => CoA + H+ + histone-N6-acetyl-L-lysine  (cytosol)
   Genes: KAT7

8214. Acetyl-CoA:histone acetyltransferase, EC 2.3.1.48
   CoA + H+ + histone-N6-acetyl-L-lysine => acetyl-CoA + histone-L-lysine  (cytosol)
   Genes: KAT7

8215. Acetyl-CoA:histone acetyltransferase (reversible), EC 2.3.1.48
   acetyl-CoA + histone-L-lysine => CoA + H+ + histone-N6-acetyl-L-lysine  (cytosol)
   Genes: KAT6B

8216. Acetyl-CoA:histone acetyltransferase, EC 2.3.1.48
   CoA + H+ + histone-N6-acetyl-L-lysine => acetyl-CoA + histone-L-lysine  (cytosol)
   Genes: KAT6B

8217. Acetyl-CoA:histone acetyltransferase (reversible), EC 2.3.1.48
   acetyl-CoA + histone-L-lysine => CoA + H+ + histone-N6-acetyl-L-lysine  (cytosol)
   Genes: CDY1

8218. Acetyl-CoA:histone acetyltransferase, EC 2.3.1.48
   CoA + H+ + histone-N6-acetyl-L-lysine => acetyl-CoA + histone-L-lysine  (cytosol)
   Genes: CDY1

8219. Acetyl-CoA:histone acetyltransferase (reversible), EC 2.3.1.48
   acetyl-CoA + histone-L-lysine => CoA + H+ + histone-N6-acetyl-L-lysine  (cytosol)
   Genes: CDY1B

8220. Acetyl-CoA:histone acetyltransferase, EC 2.3.1.48
   CoA + H+ + histone-N6-acetyl-L-lysine => acetyl-CoA + histone-L-lysine  (cytosol)
   Genes: CDY1B

8221. Acetyl-CoA:histone acetyltransferase (reversible), EC 2.3.1.48
   acetyl-CoA + histone-L-lysine => CoA + H+ + histone-N6-acetyl-L-lysine  (cytosol)
   Genes: KAT5

8222. Acetyl-CoA:histone acetyltransferase, EC 2.3.1.48
   CoA + H+ + histone-N6-acetyl-L-lysine => acetyl-CoA + histone-L-lysine  (cytosol)
   Genes: KAT5

8223. Acetyl-CoA:histone acetyltransferase (reversible), EC 2.3.1.48
   acetyl-CoA + histone-L-lysine => CoA + H+ + histone-N6-acetyl-L-lysine  (cytosol)
   Genes: CDY2A

8224. Acetyl-CoA:histone acetyltransferase, EC 2.3.1.48
   CoA + H+ + histone-N6-acetyl-L-lysine => acetyl-CoA + histone-L-lysine  (cytosol)
   Genes: CDY2A

8225. Acetyl-CoA:histone acetyltransferase (reversible), EC 2.3.1.48
   acetyl-CoA + histone-L-lysine => CoA + H+ + histone-N6-acetyl-L-lysine  (cytosol)
   Genes: OGA

8226. Acetyl-CoA:histone acetyltransferase, EC 2.3.1.48
   CoA + H+ + histone-N6-acetyl-L-lysine => acetyl-CoA + histone-L-lysine  (cytosol)
   Genes: OGA

8227. Acetyl-CoA:histone acetyltransferase (reversible), EC 2.3.1.48
   acetyl-CoA + histone-L-lysine => CoA + H+ + histone-N6-acetyl-L-lysine  (cytosol)
   Genes: KAT6A

8228. Acetyl-CoA:histone acetyltransferase, EC 2.3.1.48
   CoA + H+ + histone-N6-acetyl-L-lysine => acetyl-CoA + histone-L-lysine  (cytosol)
   Genes: KAT6A

8229. Acetyl-CoA:histone acetyltransferase (reversible), EC 2.3.1.48
   acetyl-CoA + histone-L-lysine => CoA + H+ + histone-N6-acetyl-L-lysine  (cytosol)
   Genes: NCOA1

8230. Acetyl-CoA:histone acetyltransferase, EC 2.3.1.48
   CoA + H+ + histone-N6-acetyl-L-lysine => acetyl-CoA + histone-L-lysine  (cytosol)
   Genes: NCOA1

8231. Acetyl-CoA:histone acetyltransferase (reversible), EC 2.3.1.48
   acetyl-CoA + histone-L-lysine => CoA + H+ + histone-N6-acetyl-L-lysine  (cytosol)
   Genes: EP300

8232. Acetyl-CoA:histone acetyltransferase, EC 2.3.1.48
   CoA + H+ + histone-N6-acetyl-L-lysine => acetyl-CoA + histone-L-lysine  (cytosol)
   Genes: EP300

8233. Acetyl-CoA:histone acetyltransferase (reversible), EC 2.3.1.48
   acetyl-CoA + histone-L-lysine => CoA + H+ + histone-N6-acetyl-L-lysine  (cytosol)
   Genes: KAT8

8234. Acetyl-CoA:histone acetyltransferase, EC 2.3.1.48
   CoA + H+ + histone-N6-acetyl-L-lysine => acetyl-CoA + histone-L-lysine  (cytosol)
   Genes: KAT8

8235. Acetyl-CoA:histone acetyltransferase (reversible), EC 2.3.1.48
   acetyl-CoA + histone-L-lysine => CoA + H+ + histone-N6-acetyl-L-lysine  (cytosol)
   Genes: KAT2A

8236. Acetyl-CoA:histone acetyltransferase, EC 2.3.1.48
   CoA + H+ + histone-N6-acetyl-L-lysine => acetyl-CoA + histone-L-lysine  (cytosol)
   Genes: KAT2A

8237. Acetyl-CoA:histone acetyltransferase (reversible), EC 2.3.1.48
   acetyl-CoA + histone-L-lysine => CoA + H+ + histone-N6-acetyl-L-lysine  (cytosol)
   Genes: KAT2B

8238. Acetyl-CoA:histone acetyltransferase, EC 2.3.1.48
   CoA + H+ + histone-N6-acetyl-L-lysine => acetyl-CoA + histone-L-lysine  (cytosol)
   Genes: KAT2B

8239. Acetyl-CoA:histone acetyltransferase (reversible), EC 2.3.1.48
   acetyl-CoA + histone-L-lysine => CoA + H+ + histone-N6-acetyl-L-lysine  (cytosol)
   Genes: GTF3C4

8240. Acetyl-CoA:histone acetyltransferase, EC 2.3.1.48
   CoA + H+ + histone-N6-acetyl-L-lysine => acetyl-CoA + histone-L-lysine  (cytosol)
   Genes: GTF3C4

8241. Acetyl-CoA:histone acetyltransferase (reversible), EC 2.3.1.48
   acetyl-CoA + histone-L-lysine => CoA + H+ + histone-N6-acetyl-L-lysine  (cytosol)
   Genes: HAT1

8242. Acetyl-CoA:histone acetyltransferase, EC 2.3.1.48
   CoA + H+ + histone-N6-acetyl-L-lysine => acetyl-CoA + histone-L-lysine  (cytosol)
   Genes: HAT1

8243. Acetyl-CoA:arylamine N-acetyltransferase (reversible), EC 2.3.1.5
   acetyl-CoA + aniline => acetanilide + CoA  (cytosol)
   Genes: NAT2

8244. Acetyl-CoA:arylamine N-acetyltransferase, EC 2.3.1.5
   acetanilide + CoA => acetyl-CoA + aniline  (cytosol)
   Genes: NAT2

8245. Acetyl-CoA:arylamine N-acetyltransferase (reversible), EC 2.3.1.5
   acetyl-CoA + aniline => acetanilide + CoA  (cytosol)
   Genes: NAT1

8246. Acetyl-CoA:arylamine N-acetyltransferase, EC 2.3.1.5
   acetanilide + CoA => acetyl-CoA + aniline  (cytosol)
   Genes: NAT1

8247. acetylation of cysteine-conjugate-acetaminophen in hepatocytes
   acetyl-CoA + cysteine-conjugate-acetaminophen => CoA + H+ + acetaminophen-mercapturate-conjugate/N-acetyl-cysteine-acetaminophen  (cytosol)

8248. Fas180, EC 2.7.1.91
   3 H+ + malonyl-CoA + 2 NADPH + palmitate => CO2 + CoA + H2O + 2 NADP+ + stearate  (cytosol)

8249. N1-acetylspermidine:oxygen oxidoreductase (3-acetamidopropanal-forming), EC 1.5.3.13, 1.5.3.16
   H2O + N1-acetylspermidine + O2 => acetamidopropanal + H2O2 + putrescine  (cytosol)
   Genes: SMOX

8250. Putrescine:oxygen oxidoreductase (deaminating), EC 1.4.3.22
   H2O + O2 + putrescine => 4-aminobutanal + H+ + H2O2 + NH3  (cytosol)
   Genes: AOC1

8251. MAR02527
   4-aminobutanal => 1-pyrroline + H2O  (cytosol)

8252. (reversible)
   1-pyrroline + H2O => 4-aminobutanal  (cytosol)

8253. 4-aminobutanal:NAD+ 1-oxidoreductase, EC 1.2.1.19
   4-aminobutanal + H2O + NAD+ => 4-aminobutyrate + 2 H+ + NADH  (cytosol)
   Genes: ALDH9A1

8254. Putrescine:oxygen oxidoreductase (deaminating), EC 1.4.3.22
   H2O + O2 + putrescine => 4-aminobutanal + H+ + H2O2 + NH3  (cytosol)
   Genes: AOC2

8255. N1-acetylspermidine:oxygen oxidoreductase (3-acetamidopropanal-forming), EC 1.5.3.13, 1.5.3.16
   H2O + N1-acetylspermidine + O2 => acetamidopropanal + H2O2 + putrescine  (cytosol)
   Genes: PAOX

8256. N1-acetylspermine:oxygen oxidoreductase (3-acetamidopropanal-forming), EC 1.5.3.13, 1.5.3.16
   H2O + N1-acetylspermine + O2 => acetamidopropanal + H2O2 + spermidine  (cytosol)
   Genes: SMOX

8257. S-adenosylmethioninamine:spermidine 3-aminopropyltransferase, EC 2.5.1.16, 2.5.1.22
   S-adenosylmethioninamine + spermidine => 5-methylthioadenosine + H+ + spermine  (cytosol)
   Genes: SRM

8258. MAR06931_EXP_1, EC 1.4.3.6, 1.4.3.21, 1.4.3.22
   H2O + O2 + spermine => H+ + H2O2 + NH3 + spermine monoaldehyde  (cytosol)
   Genes: AOC1

8259. MAR06934_EXP_1, EC 1.4.3.6, 1.4.3.21, 1.4.3.22
   H2O + O2 + spermine monoaldehyde => H+ + H2O2 + NH3 + spermine dialdehyde  (cytosol)
   Genes: AOC1

8260. MAR06934_EXP_2, EC 1.4.3.6, 1.4.3.21, 1.4.3.22
   H2O + O2 + spermine monoaldehyde => H+ + H2O2 + NH3 + spermine dialdehyde  (cytosol)
   Genes: AOC3

8261. MAR06934_EXP_3, EC 1.4.3.6, 1.4.3.21, 1.4.3.22
   H2O + O2 + spermine monoaldehyde => H+ + H2O2 + NH3 + spermine dialdehyde  (cytosol)
   Genes: AOC2

8262. (reversible), EC 1.2.1.-
   H2O + NAD+ + spermine monoaldehyde => 2 H+ + NADH + spermic acid 1  (cytosol)
   Genes: FAR2

8263. MAR06973_EXP_1, EC 1.2.1.-
   2 H+ + NADH + spermic acid 1 => H2O + NAD+ + spermine monoaldehyde  (cytosol)
   Genes: FAR2

8264. (reversible), EC 1.2.1.-
   H2O + NAD+ + spermine monoaldehyde => 2 H+ + NADH + spermic acid 1  (cytosol)
   Genes: ALDH8A1

8265. MAR06973_EXP_2, EC 1.2.1.-
   2 H+ + NADH + spermic acid 1 => H2O + NAD+ + spermine monoaldehyde  (cytosol)
   Genes: ALDH8A1

8266. (reversible), EC 1.2.1.-
   H2O + NAD+ + spermine monoaldehyde => 2 H+ + NADH + spermic acid 1  (cytosol)
   Genes: FAR1

8267. MAR06973_EXP_3, EC 1.2.1.-
   2 H+ + NADH + spermic acid 1 => H2O + NAD+ + spermine monoaldehyde  (cytosol)
   Genes: FAR1

8268. MAR06931_EXP_2, EC 1.4.3.6, 1.4.3.21, 1.4.3.22
   H2O + O2 + spermine => H+ + H2O2 + NH3 + spermine monoaldehyde  (cytosol)
   Genes: AOC3

8269. MAR06931_EXP_3, EC 1.4.3.6, 1.4.3.21, 1.4.3.22
   H2O + O2 + spermine => H+ + H2O2 + NH3 + spermine monoaldehyde  (cytosol)
   Genes: AOC2

8270. MAR06941_EXP_1, EC 1.4.3.6, 1.4.3.21, 1.4.3.22
   H2O + O2 + spermidine => H+ + H2O2 + NH3 + spermidine monoaldehyde 1  (cytosol)
   Genes: AOC1

8271. MAR06947_EXP_1, EC 1.4.3.6, 1.4.3.21, 1.4.3.22
   H2O + O2 + spermidine monoaldehyde 1 => H+ + H2O2 + NH3 + spermidine dialdehyde  (cytosol)
   Genes: AOC1

8272. MAR06947_EXP_2, EC 1.4.3.6, 1.4.3.21, 1.4.3.22
   H2O + O2 + spermidine monoaldehyde 1 => H+ + H2O2 + NH3 + spermidine dialdehyde  (cytosol)
   Genes: AOC3

8273. MAR06947_EXP_3, EC 1.4.3.6, 1.4.3.21, 1.4.3.22
   H2O + O2 + spermidine monoaldehyde 1 => H+ + H2O2 + NH3 + spermidine dialdehyde  (cytosol)
   Genes: AOC2

8274. MAR06953_EXP_1, EC 1.2.1.-
   H2O + NAD+ + spermidine monoaldehyde 1 => 2 H+ + NADH + putreanine  (cytosol)
   Genes: FAR2

8275. MAR06953_EXP_2, EC 1.2.1.-
   H2O + NAD+ + spermidine monoaldehyde 1 => 2 H+ + NADH + putreanine  (cytosol)
   Genes: ALDH8A1

8276. MAR06953_EXP_3, EC 1.2.1.-
   H2O + NAD+ + spermidine monoaldehyde 1 => 2 H+ + NADH + putreanine  (cytosol)
   Genes: FAR1

8277. MAR06941_EXP_2, EC 1.4.3.6, 1.4.3.21, 1.4.3.22
   H2O + O2 + spermidine => H+ + H2O2 + NH3 + spermidine monoaldehyde 1  (cytosol)
   Genes: AOC3

8278. MAR06941_EXP_3, EC 1.4.3.6, 1.4.3.21, 1.4.3.22
   H2O + O2 + spermidine => H+ + H2O2 + NH3 + spermidine monoaldehyde 1  (cytosol)
   Genes: AOC2

8279. MAR06944_EXP_1, EC 1.4.3.6, 1.4.3.21, 1.4.3.22
   H2O + O2 + spermidine => H+ + H2O2 + NH3 + spermidine monoaldehyde 2  (cytosol)
   Genes: AOC1

8280. MAR06950_EXP_1, EC 1.4.3.6, 1.4.3.21, 1.4.3.22
   H2O + O2 + spermidine monoaldehyde 2 => H+ + H2O2 + NH3 + spermidine dialdehyde  (cytosol)
   Genes: AOC1

8281. MAR06950_EXP_2, EC 1.4.3.6, 1.4.3.21, 1.4.3.22
   H2O + O2 + spermidine monoaldehyde 2 => H+ + H2O2 + NH3 + spermidine dialdehyde  (cytosol)
   Genes: AOC3

8282. MAR06950_EXP_3, EC 1.4.3.6, 1.4.3.21, 1.4.3.22
   H2O + O2 + spermidine monoaldehyde 2 => H+ + H2O2 + NH3 + spermidine dialdehyde  (cytosol)
   Genes: AOC2

8283. MAR06954_EXP_1, EC 1.2.1.-
   H2O + NAD+ + spermidine monoaldehyde 2 => 2 H+ + isoputreanine + NADH  (cytosol)
   Genes: FAR2

8284. MAR06954_EXP_2, EC 1.2.1.-
   H2O + NAD+ + spermidine monoaldehyde 2 => 2 H+ + isoputreanine + NADH  (cytosol)
   Genes: ALDH8A1

8285. MAR06954_EXP_3, EC 1.2.1.-
   H2O + NAD+ + spermidine monoaldehyde 2 => 2 H+ + isoputreanine + NADH  (cytosol)
   Genes: FAR1

8286. MAR06944_EXP_2, EC 1.4.3.6, 1.4.3.21, 1.4.3.22
   H2O + O2 + spermidine => H+ + H2O2 + NH3 + spermidine monoaldehyde 2  (cytosol)
   Genes: AOC3

8287. MAR06944_EXP_3, EC 1.4.3.6, 1.4.3.21, 1.4.3.22
   H2O + O2 + spermidine => H+ + H2O2 + NH3 + spermidine monoaldehyde 2  (cytosol)
   Genes: AOC2

8288. spermidine:NAD+ oxidoreductase (reversible), EC 2.5.1.46
   NAD+ + spermidine => dehydrospermidine + H+ + NADH  (cytosol)
   Genes: DHPS

8289. (reversible), EC 2.5.1.46
   dehydrospermidine => 1,3-diaminopropane + 1-pyrroline  (cytosol)
   Genes: DHPS

8290. MAR06967, EC 2.5.1.46
   1,3-diaminopropane + deoxyhypusine => lysine + spermidine  (cytosol)
   Genes: DHPS

8291. spermidine:(acceptor) oxidoreductase
   H2O + O2 + spermidine => 1,3-diaminopropane + 4-aminobutanal + H2O2  (cytosol)

8292. MAR07992_EXP_1, EC 1.4.3.6, 1.4.3.21, 1.4.3.22
   1,3-diaminopropane + H2O + O2 => 3-amino-propanal + H+ + H2O2 + NH3  (cytosol)
   Genes: AOC1

8293. MAR04079_EXP_2, EC 1.2.1.3
   3-amino-propanal + H2O + NADP+ => beta-alanine + 2 H+ + NADPH  (cytosol)
   Genes: ALDH2

8294. MAR04079_EXP_3, EC 1.2.1.3
   3-amino-propanal + H2O + NADP+ => beta-alanine + 2 H+ + NADPH  (cytosol)
   Genes: ALDH1B1

8295. MAR04079_EXP_4, EC 1.2.1.3
   3-amino-propanal + H2O + NADP+ => beta-alanine + 2 H+ + NADPH  (cytosol)
   Genes: ALDH9A1

8296. MAR04079_EXP_5, EC 1.2.1.3
   3-amino-propanal + H2O + NADP+ => beta-alanine + 2 H+ + NADPH  (cytosol)
   Genes: ALDH7A1

8297. MAR07993_EXP_1, EC 1.2.1.3
   3-amino-propanal + H2O + NAD+ => beta-alanine + 2 H+ + NADH  (cytosol)
   Genes: ALDH3A2

8298. MAR07993_EXP_2, EC 1.2.1.3
   3-amino-propanal + H2O + NAD+ => beta-alanine + 2 H+ + NADH  (cytosol)
   Genes: ALDH2

8299. MAR07993_EXP_3, EC 1.2.1.3
   3-amino-propanal + H2O + NAD+ => beta-alanine + 2 H+ + NADH  (cytosol)
   Genes: ALDH1B1

8300. MAR07993_EXP_4, EC 1.2.1.3
   3-amino-propanal + H2O + NAD+ => beta-alanine + 2 H+ + NADH  (cytosol)
   Genes: ALDH9A1

8301. MAR07993_EXP_5, EC 1.2.1.3
   3-amino-propanal + H2O + NAD+ => beta-alanine + 2 H+ + NADH  (cytosol)
   Genes: ALDH7A1

8302. MAR07992_EXP_2, EC 1.4.3.6, 1.4.3.21, 1.4.3.22
   1,3-diaminopropane + H2O + O2 => 3-amino-propanal + H+ + H2O2 + NH3  (cytosol)
   Genes: AOC3

8303. MAR07992_EXP_3, EC 1.4.3.6, 1.4.3.21, 1.4.3.22
   1,3-diaminopropane + H2O + O2 => 3-amino-propanal + H+ + H2O2 + NH3  (cytosol)
   Genes: AOC2

8304. N1-acetylspermine:oxygen oxidoreductase (3-acetamidopropanal-forming), EC 1.5.3.13, 1.5.3.16
   H2O + N1-acetylspermine + O2 => acetamidopropanal + H2O2 + spermidine  (cytosol)
   Genes: PAOX

8305. MAR06963_EXP_1, EC 1.5.3.13, 1.5.3.16
   H2O + N1,N12-diacetylspermine + O2 => acetamidopropanal + H2O2 + N1-acetylspermidine  (cytosol)
   Genes: SMOX

8306. MAR06963_EXP_2, EC 1.5.3.13, 1.5.3.16
   H2O + N1,N12-diacetylspermine + O2 => acetamidopropanal + H2O2 + N1-acetylspermidine  (cytosol)
   Genes: PAOX

8307. Nalpha-(beta-alanyl)-L-histidine hydrolase, EC 3.4.13.3, 3.4.13.20
   carnosine + H2O => beta-alanine + histidine  (cytosol)
   Genes: CNDP2

8308. Nalpha-(beta-alanyl)-L-histidine hydrolase, EC 3.4.13.3, 3.4.13.20
   carnosine + H2O => beta-alanine + histidine  (cytosol)
   Genes: CNDP1

8309. MAR08630, EC 1.14.18.1
   2 4-coumarate + O2 => 2 caffeate  (cytosol)
   Genes: TYR

8310. N6,N6,N6-Trimethyl-L-lysine,2-oxoglutarate:oxygen oxidoreductase (3-hydroxylating), EC 1.14.11.8
   AKG + N6,N6,N6-trimethyl-L-lysine + O2 => 3-hydroxy-N6,N6,N6-trimethyl-L-lysine + CO2 + succinate  (cytosol)
   Genes: TMLHE

8311. MAR06980, EC 2.1.2.1
   3-hydroxy-N6,N6,N6-trimethyl-L-lysine + H+ => 4-trimethylammoniobutanal + glycine  (cytosol)
   Genes: SHMT2

8312. 4-Trimethylammoniobutanal:NAD+ 1-oxidoreductase, EC 1.2.1.47
   4-trimethylammoniobutanal + H2O + NAD+ => gamma-butyrobetaine + 2 H+ + NADH  (cytosol)
   Genes: ALDH9A1

8313. 4-Trimethylammoniobutanoate,2-oxoglutarate:oxygen oxidoreductase (3-hydroxylating), EC 1.4.11.1
   AKG + gamma-butyrobetaine + O2 => CO2 + L-carnitine + succinate  (cytosol)
   Genes: BBOX1

8314. [procollagen]-L-lysine,2-oxoglutarate:oxygen oxidoreductase (5-hydroxylating), EC 1.14.11.4
   [protein]-L-lysine + AKG + O2 => CO2 + procollagen-5-hydroxy-L-lysine + succinate  (cytosol)
   Genes: PLOD1

8315. UDP-alpha-D-galactose:procollagen-5-hydroxy-L-lysine D-galactosyltransferase, EC 2.4.1.50
   procollagen-5-hydroxy-L-lysine + UDP-galactose => 5-(D-galactosyloxy)-L-lysine-procollagen + H+ + UDP  (cytosol)
   Genes: PLOD3

8316. UDPglucose:5-(D-galactosyloxy)-L-lysine-procollagen D-glucosyltransferase, EC 2.4.1.66
   5-(D-galactosyloxy)-L-lysine-procollagen + UDP-glucose => 1,2-D-glucosyl-5-D-(galactosyloxy)-L-lysine-procollagen + H+ + UDP  (cytosol)
   Genes: PLOD3

8317. UDP-alpha-D-galactose:procollagen-5-hydroxy-L-lysine D-galactosyltransferase, EC 2.4.1.50
   procollagen-5-hydroxy-L-lysine + UDP-galactose => 5-(D-galactosyloxy)-L-lysine-procollagen + H+ + UDP  (cytosol)
   Genes: COLGALT1

8318. UDP-alpha-D-galactose:procollagen-5-hydroxy-L-lysine D-galactosyltransferase, EC 2.4.1.50
   procollagen-5-hydroxy-L-lysine + UDP-galactose => 5-(D-galactosyloxy)-L-lysine-procollagen + H+ + UDP  (cytosol)
   Genes: COLGALT2

8319. [procollagen]-L-lysine,2-oxoglutarate:oxygen oxidoreductase (5-hydroxylating), EC 1.14.11.4
   [protein]-L-lysine + AKG + O2 => CO2 + procollagen-5-hydroxy-L-lysine + succinate  (cytosol)
   Genes: PLOD3

8320. [procollagen]-L-lysine,2-oxoglutarate:oxygen oxidoreductase (5-hydroxylating), EC 1.14.11.4
   [protein]-L-lysine + AKG + O2 => CO2 + procollagen-5-hydroxy-L-lysine + succinate  (cytosol)
   Genes: PLOD2

8321. Peptide-L-aspartate,2-oxoglutarate:oxygen oxidoreductase (3-hydroxylating), EC 1.14.11.16
   AKG + O2 + peptide-L-aspartate => CO2 + peptide-3-hydroxy-L-aspartate + succinate  (cytosol)
   Genes: HIF1AN

8322. Peptide-L-aspartate,2-oxoglutarate:oxygen oxidoreductase (3-hydroxylating), EC 1.14.11.16
   AKG + O2 + peptide-L-aspartate => CO2 + peptide-3-hydroxy-L-aspartate + succinate  (cytosol)
   Genes: ASPH

8323. MAR09553_EXP_1, EC 1.14.11.4
   AKG + O2 + procollagen-L-lysine => CO2 + procollagen-5-hydroxy-L-lysine + succinate  (cytosol)
   Genes: PLOD1

8324. MAR09553_EXP_2, EC 1.14.11.4
   AKG + O2 + procollagen-L-lysine => CO2 + procollagen-5-hydroxy-L-lysine + succinate  (cytosol)
   Genes: PLOD3

8325. MAR09553_EXP_3, EC 1.14.11.4
   AKG + O2 + procollagen-L-lysine => CO2 + procollagen-5-hydroxy-L-lysine + succinate  (cytosol)
   Genes: PLOD2

8326. L-Erythro-4-Hydroxyglutamate:2-Oxoglutarate Aminotransferase, EC 2.6.1.1
   AKG + L-erythro-4-hydroxyglutamate => 4-hydroxy-2-oxoglutarate + glutamate  (cytosol)
   Genes: GOT1

8327. MAR01087
   H+ + leukotriene E4 => 11-trans-LTE4  (cytosol)

8328. S-adenosyl-L-methionine:sarcosine N-methyltransferase, EC 1.5.8.4
   dimethylglycine + H+ + SAH => SAM + sarcosine  (cytosol)
   Genes: DMGDH

8329. S-Adenosyl-L-methionine:amine N-methyltransferase, EC 2.1.1.49
   SAM + serotonin => H+ + N-methylserotonin + SAH  (cytosol)
   Genes: INMT

8330. S-Adenosyl-L-methionine:amine N-methyltransferase, EC 2.1.1.49
   N-methylserotonin + SAM => bufotenine + 2 H+ + SAH  (cytosol)
   Genes: INMT

8331. S-Adenosyl-L-methionine:amine N-methyltransferase (reversible), EC 2.1.1.49
   bufotenine + 2 H+ + SAH => N-methylserotonin + SAM  (cytosol)
   Genes: INMT

8332. 5-hydroxytryptamine:oxygen 2,3-dioxygenase (indole-decyclizing), EC 1.13.11.52
   O2 + serotonin => formyl-5-hydroxykynurenamine  (cytosol)
   Genes: IDO1

8333. 5-hydroxytryptamine:oxygen 2,3-dioxygenase (indole-decyclizing), EC 1.13.11.52
   O2 + serotonin => formyl-5-hydroxykynurenamine  (cytosol)
   Genes: IDO2

8334. 5-Hydroxytryptamine:oxygen oxidoreductase(deaminating)(flavin-containing), EC 1.4.3.4
   H2O + O2 + serotonin => 5-hydroxyindoleacetaldehyde + H+ + H2O2 + NH3  (cytosol)
   Genes: MAOB

8335. 5-Hydroxyindoleacetaldehyde:NAD+ oxidoreductase, EC 1.2.1.3
   5-hydroxyindoleacetaldehyde + H2O + NAD+ => 5-hydroxyindoleacetate + 2 H+ + NADH  (cytosol)
   Genes: ALDH3A2

8336. S-Adenosyl-L-methionine:N-acetylserotonin O-methyltransferase, EC 2.1.1.4
   5-hydroxyindoleacetate + SAM => 5-methoxyindoleacetate + H+ + SAH  (cytosol)
   Genes: ASMT

8337. 5-Hydroxyindoleacetaldehyde:NAD+ oxidoreductase, EC 1.2.1.3
   5-hydroxyindoleacetaldehyde + H2O + NAD+ => 5-hydroxyindoleacetate + 2 H+ + NADH  (cytosol)
   Genes: ALDH2

8338. 5-Hydroxyindoleacetaldehyde:NAD+ oxidoreductase, EC 1.2.1.3
   5-hydroxyindoleacetaldehyde + H2O + NAD+ => 5-hydroxyindoleacetate + 2 H+ + NADH  (cytosol)
   Genes: ALDH1B1

8339. 5-Hydroxyindoleacetaldehyde:NAD+ oxidoreductase, EC 1.2.1.3
   5-hydroxyindoleacetaldehyde + H2O + NAD+ => 5-hydroxyindoleacetate + 2 H+ + NADH  (cytosol)
   Genes: ALDH9A1

8340. 5-Hydroxyindoleacetaldehyde:NAD+ oxidoreductase, EC 1.2.1.3
   5-hydroxyindoleacetaldehyde + H2O + NAD+ => 5-hydroxyindoleacetate + 2 H+ + NADH  (cytosol)
   Genes: ALDH7A1

8341. 5-hydroxyindoleacetaldehyde:oxygen oxidoreductase, EC 1.2.3.1
   5-hydroxyindoleacetaldehyde + H2O + O2 => 5-hydroxyindoleacetate + H+ + H2O2  (cytosol)
   Genes: AOX1

8342. MAR04561_EXP_1, EC 1.1.1.1
   5-hydroxyindoleacetaldehyde + H+ + NADPH => 5-hydroxytryptophol + NADP+  (cytosol)
   Genes: ADHFE1

8343. (reversible), EC 1.1.1.1
   5-hydroxytryptophol + NADP+ => 5-hydroxyindoleacetaldehyde + H+ + NADPH  (cytosol)
   Genes: ADHFE1

8344. MAR04561_EXP_2, EC 1.1.1.1
   5-hydroxyindoleacetaldehyde + H+ + NADPH => 5-hydroxytryptophol + NADP+  (cytosol)
   Genes: ADH6

8345. (reversible), EC 1.1.1.1
   5-hydroxytryptophol + NADP+ => 5-hydroxyindoleacetaldehyde + H+ + NADPH  (cytosol)
   Genes: ADH6

8346. MAR04561_EXP_3, EC 1.1.1.1
   5-hydroxyindoleacetaldehyde + H+ + NADPH => 5-hydroxytryptophol + NADP+  (cytosol)
   Genes: ADH1A

8347. (reversible), EC 1.1.1.1
   5-hydroxytryptophol + NADP+ => 5-hydroxyindoleacetaldehyde + H+ + NADPH  (cytosol)
   Genes: ADH1A

8348. MAR04561_EXP_4, EC 1.1.1.1
   5-hydroxyindoleacetaldehyde + H+ + NADPH => 5-hydroxytryptophol + NADP+  (cytosol)
   Genes: ADH7

8349. (reversible), EC 1.1.1.1
   5-hydroxytryptophol + NADP+ => 5-hydroxyindoleacetaldehyde + H+ + NADPH  (cytosol)
   Genes: ADH7

8350. MAR04561_EXP_5, EC 1.1.1.1
   5-hydroxyindoleacetaldehyde + H+ + NADPH => 5-hydroxytryptophol + NADP+  (cytosol)
   Genes: ADH1B

8351. (reversible), EC 1.1.1.1
   5-hydroxytryptophol + NADP+ => 5-hydroxyindoleacetaldehyde + H+ + NADPH  (cytosol)
   Genes: ADH1B

8352. MAR04561_EXP_6, EC 1.1.1.1
   5-hydroxyindoleacetaldehyde + H+ + NADPH => 5-hydroxytryptophol + NADP+  (cytosol)
   Genes: ADH5

8353. (reversible), EC 1.1.1.1
   5-hydroxytryptophol + NADP+ => 5-hydroxyindoleacetaldehyde + H+ + NADPH  (cytosol)
   Genes: ADH5

8354. MAR04561_EXP_7, EC 1.1.1.1
   5-hydroxyindoleacetaldehyde + H+ + NADPH => 5-hydroxytryptophol + NADP+  (cytosol)
   Genes: ADH4

8355. (reversible), EC 1.1.1.1
   5-hydroxytryptophol + NADP+ => 5-hydroxyindoleacetaldehyde + H+ + NADPH  (cytosol)
   Genes: ADH4

8356. MAR04561_EXP_8, EC 1.1.1.1
   5-hydroxyindoleacetaldehyde + H+ + NADPH => 5-hydroxytryptophol + NADP+  (cytosol)
   Genes: ADH1C

8357. (reversible), EC 1.1.1.1
   5-hydroxytryptophol + NADP+ => 5-hydroxyindoleacetaldehyde + H+ + NADPH  (cytosol)
   Genes: ADH1C

8358. MAR04563_EXP_1, EC 2.1.1.6
   5-hydroxytryptophol + SAM => 5-methoxytryptophol + H+ + SAH  (cytosol)
   Genes: COMT

8359. MAR04563_EXP_2, EC 2.1.1.6
   5-hydroxytryptophol + SAM => 5-methoxytryptophol + H+ + SAH  (cytosol)
   Genes: LRRC51

8360. 5-Hydroxytryptamine:oxygen oxidoreductase(deaminating)(flavin-containing), EC 1.4.3.4
   H2O + O2 + serotonin => 5-hydroxyindoleacetaldehyde + H+ + H2O2 + NH3  (cytosol)
   Genes: MAOA

8361. (S)-dihydroorotate amidohydrolase (reversible), EC 3.5.2.3
   H+ + N-carbamoyl-L-aspartate => (S)-dihydroorotate + H2O  (cytosol)
   Genes: CAD

8362. (S)-dihydroorotate:NAD+ oxidoreductase, EC 1.3.5.2, 1.3.1.14
   (S)-dihydroorotate + FMN => orotate + FMNH2  (cytosol)
   Genes: DHODH

8363. (S)-dihydroorotate:NAD+ oxidoreductase (reversible), EC 1.3.5.2, 1.3.1.14
   orotate + FMNH2 => (S)-dihydroorotate + FMN  (cytosol)
   Genes: DHODH

8364. (S)-dihydroorotate amidohydrolase, EC 3.5.2.3
   (S)-dihydroorotate + H2O => H+ + N-carbamoyl-L-aspartate  (cytosol)
   Genes: CAD

8365. riboflavin-5-phosphate phosphohydrolase, EC 3.1.3.2
   FMN + H2O => Pi + riboflavin  (cytosol)
   Genes: ACP3

8366. ATP:riboflavin 5'-phosphotransferase, EC 2.7.1.26
   ATP + riboflavin => ADP + FMN + H+  (cytosol)
   Genes: RFK

8367. riboflavin-5-phosphate phosphohydrolase, EC 3.1.3.2
   FMN + H2O => Pi + riboflavin  (cytosol)
   Genes: ACP5

8368. riboflavin-5-phosphate phosphohydrolase, EC 3.1.3.2
   FMN + H2O => Pi + riboflavin  (cytosol)
   Genes: ACP4

8369. riboflavin-5-phosphate phosphohydrolase, EC 3.1.3.2
   FMN + H2O => Pi + riboflavin  (cytosol)
   Genes: PXYLP1

8370. riboflavin-5-phosphate phosphohydrolase, EC 3.1.3.2
   FMN + H2O => Pi + riboflavin  (cytosol)
   Genes: ACP6

8371. riboflavin-5-phosphate phosphohydrolase, EC 3.1.3.2
   FMN + H2O => Pi + riboflavin  (cytosol)
   Genes: ACP7

8372. ATP:FMN adenylyltransferase, EC 2.7.7.2
   ATP + FMN + H+ => FAD + PPi  (cytosol)
   Genes: FLAD1

8373. ATP:FMN adenylyltransferase, EC 2.7.7.2
   ATP + FMN + H+ => FAD + PPi  (cytosol)
   Genes: LENEP

8374. leukotriene-C4 hydrolase, EC 2.3.2.2
   H2O + leukotriene C4 => glutamate + LTD4  (cytosol)
   Genes: GGTLC2

8375. leukotriene-C4 hydrolase, EC 2.3.2.2
   H2O + leukotriene C4 => glutamate + LTD4  (cytosol)
   Genes: GGT7

8376. leukotriene-C4 hydrolase, EC 2.3.2.2
   H2O + leukotriene C4 => glutamate + LTD4  (cytosol)
   Genes: GGT6

8377. leukotriene-C4 hydrolase, EC 2.3.2.2
   H2O + leukotriene C4 => glutamate + LTD4  (cytosol)
   Genes: GGTLC3

8378. MAR08547
   H2O + leukotriene C4 => glycine + leukotriene F4  (cytosol)

8379. MAR08549
   H2O + leukotriene F4 => glutamate + leukotriene E4  (cytosol)

8380. (reversible)
   xanthurenate => H+ + oxo-xanthurenate  (cytosol)

8381. MAR04248
   H+ + oxo-xanthurenate => xanthurenate  (cytosol)

8382. ATP:D-gluconate 6-phosphotransferase, EC 2.3.1.57
   6-phospho-D-gluconate + ADP + H+ => ATP + D-gluconic acid  (cytosol)
   Genes: IDNK

8383. ATP:D-gluconate 6-phosphotransferase (reversible), EC 2.3.1.57
   ATP + D-gluconic acid => 6-phospho-D-gluconate + ADP + H+  (cytosol)
   Genes: IDNK

8384. UDP-alpha-D-galactose:N-acylsphingosine D-galactosyltransferase, EC 2.4.1.45
   ceramide pool + UDP-galactose => D-galactosyl-N-acylsphingosine + H+ + UDP  (cytosol)
   Genes: UGT8

8385. MAR00924_EXP_1, EC 2.4.1.-
   D-galactosyl-N-acylsphingosine + UDP-galactose => digalactosylceramide + H+ + UDP  (cytosol)
   Genes: GLT8D1

8386. MAR00924_EXP_10, EC 2.4.1.-
   D-galactosyl-N-acylsphingosine + UDP-galactose => digalactosylceramide + H+ + UDP  (cytosol)
   Genes: A4GNT

8387. MAR00924_EXP_11, EC 2.4.1.-
   D-galactosyl-N-acylsphingosine + UDP-galactose => digalactosylceramide + H+ + UDP  (cytosol)
   Genes: B4GALT6

8388. MAR00924_EXP_12, EC 2.4.1.-
   D-galactosyl-N-acylsphingosine + UDP-galactose => digalactosylceramide + H+ + UDP  (cytosol)
   Genes: PIGZ

8389. MAR00924_EXP_13, EC 2.4.1.-
   D-galactosyl-N-acylsphingosine + UDP-galactose => digalactosylceramide + H+ + UDP  (cytosol)
   Genes: GLT8D2

8390. MAR00924_EXP_14, EC 2.4.1.-
   D-galactosyl-N-acylsphingosine + UDP-galactose => digalactosylceramide + H+ + UDP  (cytosol)
   Genes: B4GALT4

8391. MAR00924_EXP_15, EC 2.4.1.-
   D-galactosyl-N-acylsphingosine + UDP-galactose => digalactosylceramide + H+ + UDP  (cytosol)
   Genes: GCNT7

8392. MAR00924_EXP_16, EC 2.4.1.-
   D-galactosyl-N-acylsphingosine + UDP-galactose => digalactosylceramide + H+ + UDP  (cytosol)
   Genes: STT3A

8393. MAR00924_EXP_17, EC 2.4.1.-
   D-galactosyl-N-acylsphingosine + UDP-galactose => digalactosylceramide + H+ + UDP  (cytosol)
   Genes: UGGT1

8394. MAR00924_EXP_18, EC 2.4.1.-
   D-galactosyl-N-acylsphingosine + UDP-galactose => digalactosylceramide + H+ + UDP  (cytosol)
   Genes: B4GALNT3

8395. MAR00924_EXP_19, EC 2.4.1.-
   D-galactosyl-N-acylsphingosine + UDP-galactose => digalactosylceramide + H+ + UDP  (cytosol)
   Genes: PIGM

8396. MAR00924_EXP_2, EC 2.4.1.-
   D-galactosyl-N-acylsphingosine + UDP-galactose => digalactosylceramide + H+ + UDP  (cytosol)
   Genes: B4GALT7

8397. MAR00924_EXP_20, EC 2.4.1.-
   D-galactosyl-N-acylsphingosine + UDP-galactose => digalactosylceramide + H+ + UDP  (cytosol)
   Genes: OGT

8398. MAR00924_EXP_21, EC 2.4.1.-
   D-galactosyl-N-acylsphingosine + UDP-galactose => digalactosylceramide + H+ + UDP  (cytosol)
   Genes: GBGT1

8399. MAR00924_EXP_22, EC 2.4.1.-
   D-galactosyl-N-acylsphingosine + UDP-galactose => digalactosylceramide + H+ + UDP  (cytosol)
   Genes: B3GNT7

8400. MAR00924_EXP_23, EC 2.4.1.-
   D-galactosyl-N-acylsphingosine + UDP-galactose => digalactosylceramide + H+ + UDP  (cytosol)
   Genes: B4GALT5

8401. MAR00924_EXP_24, EC 2.4.1.-
   D-galactosyl-N-acylsphingosine + UDP-galactose => digalactosylceramide + H+ + UDP  (cytosol)
   Genes: B4GALT3

8402. MAR00924_EXP_25, EC 2.4.1.-
   D-galactosyl-N-acylsphingosine + UDP-galactose => digalactosylceramide + H+ + UDP  (cytosol)
   Genes: B3GALT2

8403. MAR00924_EXP_26, EC 2.4.1.-
   D-galactosyl-N-acylsphingosine + UDP-galactose => digalactosylceramide + H+ + UDP  (cytosol)
   Genes: B3GALNT2

8404. MAR00924_EXP_27, EC 2.4.1.-
   D-galactosyl-N-acylsphingosine + UDP-galactose => digalactosylceramide + H+ + UDP  (cytosol)
   Genes: STT3B

8405. MAR00924_EXP_28, EC 2.4.1.-
   D-galactosyl-N-acylsphingosine + UDP-galactose => digalactosylceramide + H+ + UDP  (cytosol)
   Genes: B4GALNT2

8406. MAR00924_EXP_29, EC 2.4.1.-
   D-galactosyl-N-acylsphingosine + UDP-galactose => digalactosylceramide + H+ + UDP  (cytosol)
   Genes: MGAT5B

8407. MAR00924_EXP_3, EC 2.4.1.-
   D-galactosyl-N-acylsphingosine + UDP-galactose => digalactosylceramide + H+ + UDP  (cytosol)
   Genes: PIGV

8408. MAR00924_EXP_30, EC 2.4.1.-
   D-galactosyl-N-acylsphingosine + UDP-galactose => digalactosylceramide + H+ + UDP  (cytosol)
   Genes: B3GNT2

8409. MAR00924_EXP_31, EC 2.4.1.-
   D-galactosyl-N-acylsphingosine + UDP-galactose => digalactosylceramide + H+ + UDP  (cytosol)
   Genes: B3GALT1

8410. MAR00924_EXP_32, EC 2.4.1.-
   D-galactosyl-N-acylsphingosine + UDP-galactose => digalactosylceramide + H+ + UDP  (cytosol)
   Genes: FUT9

8411. MAR00924_EXP_33, EC 2.4.1.-
   D-galactosyl-N-acylsphingosine + UDP-galactose => digalactosylceramide + H+ + UDP  (cytosol)
   Genes: POFUT3

8412. MAR00924_EXP_34, EC 2.4.1.-
   D-galactosyl-N-acylsphingosine + UDP-galactose => digalactosylceramide + H+ + UDP  (cytosol)
   Genes: QTGAL

8413. MAR00924_EXP_35, EC 2.4.1.-
   D-galactosyl-N-acylsphingosine + UDP-galactose => digalactosylceramide + H+ + UDP  (cytosol)
   Genes: B3GNT4

8414. MAR00924_EXP_36, EC 2.4.1.-
   D-galactosyl-N-acylsphingosine + UDP-galactose => digalactosylceramide + H+ + UDP  (cytosol)
   Genes: B3GNT5

8415. MAR00924_EXP_37, EC 2.4.1.-
   D-galactosyl-N-acylsphingosine + UDP-galactose => digalactosylceramide + H+ + UDP  (cytosol)
   Genes: B3GNT8

8416. MAR00924_EXP_38, EC 2.4.1.-
   D-galactosyl-N-acylsphingosine + UDP-galactose => digalactosylceramide + H+ + UDP  (cytosol)
   Genes: B3GNT3

8417. MAR00924_EXP_39, EC 2.4.1.-
   D-galactosyl-N-acylsphingosine + UDP-galactose => digalactosylceramide + H+ + UDP  (cytosol)
   Genes: FUT7

8418. MAR00924_EXP_4, EC 2.4.1.-
   D-galactosyl-N-acylsphingosine + UDP-galactose => digalactosylceramide + H+ + UDP  (cytosol)
   Genes: PIGB

8419. MAR00924_EXP_40, EC 2.4.1.-
   D-galactosyl-N-acylsphingosine + UDP-galactose => digalactosylceramide + H+ + UDP  (cytosol)
   Genes: B4GALNT4

8420. MAR00924_EXP_41, EC 2.4.1.-
   D-galactosyl-N-acylsphingosine + UDP-galactose => digalactosylceramide + H+ + UDP  (cytosol)
   Genes: B3GALT5

8421. MAR00924_EXP_42, EC 2.4.1.-
   D-galactosyl-N-acylsphingosine + UDP-galactose => digalactosylceramide + H+ + UDP  (cytosol)
   Genes: B3GLCT

8422. MAR00924_EXP_43, EC 2.4.1.-
   D-galactosyl-N-acylsphingosine + UDP-galactose => digalactosylceramide + H+ + UDP  (cytosol)
   Genes: FUT4